One subsystem of PST_pao1_temp_biomass_v4 (gregmedlock/psy_recon), a genome-scale metabolic model of an organism or community that the file does not name: 7 reactions and 6 genes.
The model file names no subsystems; reactions are grouped by the subsystem or pathway that their identifiers have in BiGG, VMH, KEGG or MetaCyc, so a group may be only a fragment of its pathway.

1. ATP:NAD+ 2'-phosphotransferase, EC 2.7.1.23
   ATP + NAD <=> NADP + ADP + H+  (cytosol)
   Genes: PSPTO_3793

2. NADPH:NAD+ oxidoreductase (B-specific), EC 1.6.1.1, 1.6.1.2, 1.6.1.3
   NAD + NADPH <=> NADH + NADP  (cytosol)
   Genes: PSPTO_2106

3. ATP:nicotinamide-nucleotide adenylyltransferase, EC 2.7.7.1, 2.7.7.18
   ATP + Nicotinamide ribonucleotide <=> NAD + PPi  (cytosol)
   Genes: PSPTO_4828

4. L-aspartate:oxygen oxidoreductase, EC 1.4.3.16
   O2 + L-Aspartate => H2O2 + H+ + Iminoaspartate  (cytosol)
   Genes: PSPTO_4225

5. glycerone phosphate:iminosuccinate alkyltransferase (cyclizing), EC 2.5.1.72
   Glycerone-phosphate + Iminoaspartate => 2 H2O + Phosphate + Quinolinate  (cytosol)
   Genes: PSPTO_3959

6. ATP:nicotinamide-nucleotide adenylyltransferase, EC 2.7.7.1, 2.7.7.18
   ATP + Nicotinate ribonucleotide <=> PPi + Deamido-NAD  (cytosol)
   Genes: PSPTO_4828

7. deamido-NAD+:ammonia ligase (AMP-forming), EC 6.3.1.5, 6.3.5.1
   ATP + NH3 + Deamido-NAD => NAD + PPi + AMP + 2 H+  (cytosol)
   Genes: PSPTO_4922

Subsystem: Nicotinate and nicotinamide metabolism